Propanoate metabolism in Staphylococcus aureus M0294
Subsystem of AGORA2 Staphylococcus aureus M0294, a genome-scale metabolic model of Staphylococcus aureus M0294, version 2.01. It holds 5 reactions and 7 genes.

1. Acetoacetyl Coenzyme A:Acetate Coa-Transferase, EC 6.2.1.16
   Acetoacetate + ATP + CoA -> Acetoacetyl-CoA + AMP + Diphosphate  (cytosol)
   Genes: unknown gene and (I890_RS09120 or I890_RS10920 or I890_RS08850)
   Rhea 16120; KEGG R01357; MetaNetX MNXR95136

2. 2-Oxobutanoate formate lyase, EC 2.3.1.54
   2-Oxobutanoate + CoA -> Formate + Propanoyl-CoA  (cytosol)
   Genes: I890_RS09080
   MetaNetX MNXR3938

3. Phosphate acetyltransferase, EC 2.3.1.8
   phosphate + Propanoyl-CoA -> CoA + Propanoyl phosphate  (cytosol)
   Genes: I890_RS10985
   MetaNetX MNXR4501

4. Propionate kinase, EC 2.7.2.1
   ADP + Propanoyl phosphate <-> ATP + Propionate  (cytosol)
   Genes: I890_RS16615
   MetaNetX MNXR4375

5. Acetate Coenzyme A Ligase (ADP-Forming), EC 6.2.1.13
   ATP + CoA + Propionate -> ADP + phosphate + Propanoyl-CoA  (cytosol)
   Genes: I890_RS16725 and unknown gene
   MetaNetX MNXR95221